AGORA2 Streptococcus pneumoniae MNZ11b: Tryptophan metabolism
Organism: Streptococcus pneumoniae MNZ11b
8 reactions and 11 genes.

reaction | equation | compartment | EC | gene rule | PMID
anthranilate synthase | chorismate + L-glutamine → anthranilate + L-glutamate + H+ + Pyruvate | cytosol | 4.1.3.27 | 1315307.3.1519_1.peg or 1315307.3.1520_2.peg | -
anthranilate phosphoribosyltransferase | anthranilate + 5-Phospho-alpha-D-ribose 1-diphosphate → Diphosphate + N-(5-Phospho-D-ribosyl)anthranilate | cytosol | 2.4.2.18 | 1315307.3.1521_5.peg | -
phosphoribosylanthranilate isomerase | N-(5-Phospho-D-ribosyl)anthranilate ⇌ 1-(2-Carboxyphenylamino)-1-deoxy-D-ribulose 5-phosphate | cytosol | 5.3.1.24 | 1315307.3.1523_6.peg | -
indole-3-glycerol-phosphate synthase | 1-(2-Carboxyphenylamino)-1-deoxy-D-ribulose 5-phosphate + H+ → C-(3-Indolyl)-glycerol 3-phosphate + CO2 + H2O | cytosol | 4.1.1.48 | 1315307.3.1522_9.peg | -
tryptophan synthase (indoleglycerol phosphate) | C-(3-Indolyl)-glycerol 3-phosphate + L-serine → Glyceraldehyde 3-phosphate + H2O + L-tryptophan | cytosol | 4.2.1.20 | 1315307.3.1524_11.peg or 1315307.3.1525_10.peg | -
(1S,2R)-1-C-(indol-3-yl)glycerol 3-phosphate | C-(3-Indolyl)-glycerol 3-phosphate ⇌ Glyceraldehyde 3-phosphate + Indole | cytosol | 4.2.1.20 | SP3UMMC_RS0107730 and SP3UMMC_RS0107735 | -
tryptophan synthase (indole) | Indole + L-serine → H2O + L-tryptophan | cytosol | 4.2.1.122, 4.2.1.20 | SP3UMMC_RS0107735 and SP3UMMC_RS0107730 | -
anthranilate synthase 2 | chorismate + Ammonium → anthranilate + H2O + H+ + Pyruvate | cytosol | 4.1.3.27 | SP3UMMC_RS0107705 and SP3UMMC_RS0107710 | -